# Cardiolipin Biosynthesis CL(20:3(11Z,14Z,17Z)/18:1(9Z)/20:2(11Z,14Z)/20:2(11Z,14Z)) (SMP0240795)

Organism: Homo sapiens
Category: Metabolite Pathway / Metabolic

## Summary
Cardiolipin (CL) is an important component of the inner mitochondrial membrane where it constitutes about 20% of the total lipid composition. It is essential for the optimal function of numerous enzymes that are involved in mitochondrial energy metabolism (Wikipedia). Cardiolipin biosynthesis occurs mainly in the mitochondria, but there also exists an alternative synthesis route for CDP-diacylglycerol that takes place in the endoplasmic reticulum. This second route may supplement this pathway. All membrane-localized enzymes are coloured dark green in the image. First, dihydroxyacetone phosphate (or glycerone phosphate) from glycolysis is used by the cytosolic enzyme glycerol-3-phosphate dehydrogenase [NAD(+)] to synthesize sn-glycerol 3-phosphate. Second, the mitochondrial outer membrane enzyme glycerol-3-phosphate acyltransferase esterifies an acyl-group to the sn-1 position of sn-glycerol 3-phosphate to form 1-acyl-sn-glycerol 3-phosphate (lysophosphatidic acid or LPA). Third, the enzyme 1-acyl-sn-glycerol-3-phosphate acyltransferase converts LPA into phosphatidic acid (PA or 1,2-diacyl-sn-glycerol 3-phosphate) by esterifying an acyl-group to the sn-2 position of the glycerol backbone. PA is then transferred to the inner mitochondrial membrane to continue cardiolipin synthesis. Fourth, magnesium-dependent phosphatidate cytidylyltransferase catalyzes the conversion of PA into CDP-diacylglycerol. Fifth, CDP-diacylglycerol--glycerol-3-phosphate 3-phosphatidyltransferase synthesizes phosphatidylglycerophosphate (PGP). Sixth, phosphatidylglycerophosphatase and protein-tyrosine phosphatase dephosphorylates PGP to form phosphatidylglycerol (PG). Last, cardiolipin synthase catalyzes the synthesis of cardiolipin by transferring a phosphatidyl group from a second CDP-diacylglycerol to PG. It requires a divalent metal cation cofactor.

## Reactions among these elements
1. Dihydroxyacetone phosphate + NADH => Glycerol 3-phosphate + NAD; catalyst: Glycerol-3-phosphate dehydrogenase [NAD(+)], cytoplasmic (GPD1)

## Proteins
Glycerol-3-phosphate dehydrogenase [NAD(+)], cytoplasmic (GPD1, P21695); 1-Acyl-sn-glycerol-3-phosphate acyltransferase epsilon (AGPAT5, Q9NUQ2); Phosphatidate cytidylyltransferase 2 (CDS2, O95674); CDP-diacylglycerol--glycerol-3-phosphate 3-phosphatidyltransferase, mitochondrial (PGS1, Q32NB8); Phosphatidylglycerophosphatase and protein-tyrosine phosphatase 1 (PTPMT1, Q8WUK0); Cardiolipin synthase (CRLS1, Q9UJA2); Glycerol-3-phosphate acyltransferase

## Genes in the diagram
GPAM

## Metabolites
Coenzyme A; Cytidine monophosphate; Cytidine triphosphate; Dihydroxyacetone phosphate; Eicosatrienoyl-CoA; Glycerol 3-phosphate; Hydrogen Ion; NAD; NADH; Oleoyl-CoA; PG(16:0/16:0); Phosphate; Pyrophosphate; Water

## References
PMID 16678169, PMID 21173190, PMID 22409430, PMID 16460752, PMID 24549054, PMID 7772607, PMID 14702039, PMID 17974005